KBase model GCF_001676765.1: Inositol phosphate metabolism
Organism: Mesorhizobium loti NZP2037
6 reactions and 12 genes.
The model file names no subsystems; reactions are grouped by the subsystem or pathway that their identifiers have in BiGG, VMH, KEGG or MetaCyc, so a group may be only a fragment of its pathway.

reaction | equation | compartment | EC | gene rule | PMID
rxn00881_c0: 1D-myo-Inositol 1-phosphate phosphohydrolase | H2O + Inositol 1-phosphate -> Phosphate + L-Inositol | cytosol | 3.1.3.25 | A9174_RS06310 and A9174_RS02955 | -
rxn01176_c0: 2-Deoxy-5-keto-D-gluconic acid 6-phosphate Dihydroxyacetone phosphate-lyase | DKHP <-> Glycerone-phosphate + 3-Oxopropanoate | cytosol | 4.1.2.29 | A9174_RS10620 | -
rxn00882_c0: 1D-myo-Inositol 4-phosphate phosphohydrolase | H2O + Inositol 4-phosphate -> Phosphate + L-Inositol | cytosol | 3.1.3.25 | A9174_RS06310 and A9174_RS02955 | -
rxn02007_c0: 2,4,6/3,5-Pentahydroxycyclohexanone hydro-lyase | 2-Inosose -> H2O + DKDI | cytosol | 4.2.1.44 | A9174_RS29470 and A9174_RS02425 and A9174_RS12415 and A9174_RS35175 and A9174_RS10640 | -
rxn12147_c0: 3D-(3,5/4)-Trihydroxycyclohexane-1,2-dione acylhydrolase (decyclizing) | H2O + DKDI -> H+ + 5-Deoxy glucuronic acid | cytosol | 3.7.1.-, 3.7.1.22 | A9174_RS02420 and A9174_RS10635 | -
rxn12146_c0: 5-Deoxy-glucuranate isomerase | 5-Deoxy glucuronic acid <-> DKH | cytosol | 5.3.1.- | A9174_RS02435 and A9174_RS10625 | -

Genes: A9174_RS06310, A9174_RS02955, A9174_RS10620, A9174_RS02435, A9174_RS10625, A9174_RS29470, A9174_RS02425, A9174_RS12415, A9174_RS35175, A9174_RS10640, A9174_RS02420, A9174_RS10635